A KEGG organism pathway
Organism: Allobosea sp. F3-2 (Prokaryotes > Bacteria > Alphaproteobacteria > Allobosea)
The steps and any description are KEGG's general ones. This genome's genes are matched to them by orthology.

## Reaction sequence 1
(1) L-Aspartate => 4-Phospho-L-aspartate. ATP + L-Aspartate <=> ADP + 4-Phospho-L-aspartate (R00480, EC 2.7.2.4). Catalysed by aspartate kinase: FQV39_08920.
(2) 4-Phospho-L-aspartate => L-Aspartate 4-semialdehyde. L-Aspartate 4-semialdehyde + Orthophosphate + NADP+ <=> 4-Phospho-L-aspartate + NADPH + H+ (R02291, EC 1.2.1.11). Catalysed by aspartate-semialdehyde dehydrogenase: FQV39_23650.
(3) L-Aspartate 4-semialdehyde <=> L-Homoserine. L-Homoserine + NAD+ <=> L-Aspartate 4-semialdehyde + NADH + H+ (R01773, EC 1.1.1.3). Catalysed by homoserine dehydrogenase: FQV39_08240. Alternatively: L-Homoserine + NADP+ <=> L-Aspartate 4-semialdehyde + NADPH + H+ (R01775, EC 1.1.1.3). Catalysed by homoserine dehydrogenase: FQV39_08240.
(4) L-Homoserine => O-Phospho-L-homoserine. ATP + L-Homoserine <=> ADP + O-Phospho-L-homoserine (R01771, EC 2.7.1.39). Catalysed by homoserine kinase type II: FQV39_12345.
(5) O-Phospho-L-homoserine => L-Threonine. O-Phospho-L-homoserine + H2O <=> L-Threonine + Orthophosphate (R01466, EC 4.2.3.1). Catalysed by threonine synthase: FQV39_31015, FQV39_06570, FQV39_12295.

## Reaction sequence 2
(1) Ectoine => N(alpha)-Acetyl-L-2,4-diaminobutyrate. Ectoine + H2O <=> N(alpha)-Acetyl-L-2,4-diaminobutyrate (R09800, EC 3.5.4.44). Catalysed by ectoine hydrolase: FQV39_24130.
(2) N(alpha)-Acetyl-L-2,4-diaminobutyrate => L-2,4-Diaminobutanoate. N(alpha)-Acetyl-L-2,4-diaminobutyrate + H2O <=> L-2,4-Diaminobutanoate + Acetate (R09801, EC 3.5.1.125). Catalysed by N2-acetyl-L-2,4-diaminobutanoate deacetylase: FQV39_31510, FQV39_12920, FQV39_16740.
(3) L-2,4-Diaminobutanoate => L-Aspartate 4-semialdehyde. L-Glutamate + L-Aspartate 4-semialdehyde <=> 2-Oxoglutarate + L-2,4-Diaminobutanoate (R06977, EC 2.6.1.76). Catalysed by L-2,4-diaminobutyrate transaminase: FQV39_06515.
(4) L-Aspartate 4-semialdehyde => L-Aspartate. L-Aspartate 4-semialdehyde + NAD+ + H2O <=> L-Aspartate + NADH + H+ (R09805, EC 1.2.1.-). Catalysed by aspartate-semialdehyde dehydrogenase: FQV39_06520.

## Reaction sequence 3
(1) 3-Phospho-D-glycerate <=> 3-Phosphonooxypyruvate. 3-Phospho-D-glycerate + NAD+ <=> 3-Phosphonooxypyruvate + NADH + H+ (R01513, EC 1.1.1.95). Catalysed by D-3-phosphoglycerate dehydrogenase / 2-oxoglutarate reductase: serA (FQV39_21095), FQV39_25245.
(2) 3-Phosphonooxypyruvate <=> O-Phospho-L-serine. O-Phospho-L-serine + 2-Oxoglutarate <=> 3-Phosphonooxypyruvate + L-Glutamate (R04173, EC 2.6.1.52). Catalysed by phosphoserine aminotransferase: FQV39_25250.
(3) O-Phospho-L-serine => L-Serine. O-Phospho-L-serine + H2O <=> L-Serine + Orthophosphate (R00582, EC 3.1.3.3). Catalysed by phosphoserine phosphatase: serB (FQV39_28400).

## Reaction sequence 4
(1) Glycine + Lipoylprotein <=> [Protein]-S8-aminomethyldihydrolipoyllysine + CO2 (R03425, EC 1.4.4.2). Catalysed by glycine cleavage system P protein (glycine dehydrogenase) subunit 1: FQV39_12235; glycine cleavage system P protein (glycine dehydrogenase) subunit 2: FQV39_12230.
(2) [Protein]-S8-aminomethyldihydrolipoyllysine + Tetrahydrofolate <=> Dihydrolipoylprotein + 5,10-Methylenetetrahydrofolate + Ammonia (R04125, EC 2.1.2.10). Catalysed by glycine cleavage system T protein (aminomethyltransferase): gcvT (FQV39_12245).
(3) Dihydrolipoylprotein => Lipoylprotein. Dihydrolipoylprotein + NAD+ <=> Lipoylprotein + NADH + H+ (R03815, EC 1.8.1.4). Catalysed by dihydrolipoyl dehydrogenase: FQV39_25475, lpdA (FQV39_03160), lpdA (FQV39_16000).
(4) From the substrate of step 2: Glycine + Tetrahydrofolate => Ammonia + 5,10-Methylenetetrahydrofolate. Glycine + Tetrahydrofolate + NAD+ <=> 5,10-Methylenetetrahydrofolate + Ammonia + CO2 + NADH + H+ (R01221, EC 1.4.1.27). Catalysed by glycine cleavage system P protein (glycine dehydrogenase) subunit 1: FQV39_12235; glycine cleavage system P protein (glycine dehydrogenase) subunit 2: FQV39_12230; dihydrolipoyl dehydrogenase: FQV39_25475, lpdA; glycine cleavage system T protein (aminomethyltransferase): gcvT; glycine cleavage system H protein: gcvH (FQV39_12240).

## Reaction sequence 5 (genes listed for only part of it)
(1) Betaine => N,N-Dimethylglycine. Reaction R13016. No gene is listed for this step.
(2) N,N-Dimethylglycine => Sarcosine. Reaction R01564 or R01565 or R13028. No gene is listed for this step.
(3) Sarcosine => Glycine. Sarcosine + H2O + Oxygen <=> Glycine + Formaldehyde + Hydrogen peroxide (R00610, EC 1.5.3.1). Catalysed by sarcosine oxidase, subunit alpha: FQV39_22690; sarcosine oxidase, subunit beta: FQV39_22700; sarcosine oxidase, subunit delta: FQV39_22695; sarcosine oxidase, subunit gamma: FQV39_22685. Alternatively: Sarcosine + Tetrahydrofolate + Oxygen <=> Glycine + 5,10-Methylenetetrahydrofolate + Hydrogen peroxide (R12967, EC 1.5.3.24). Catalysed by sarcosine oxidase, subunit alpha: FQV39_22690; sarcosine oxidase, subunit beta: FQV39_22700; sarcosine oxidase, subunit delta: FQV39_22695; sarcosine oxidase, subunit gamma: FQV39_22685.
(4) Glycine <=> L-Serine. 5,10-Methylenetetrahydrofolate + Glycine + H2O <=> Tetrahydrofolate + L-Serine (R00945, EC 2.1.2.1). Catalysed by glycine hydroxymethyltransferase: FQV39_22680, FQV39_00610, FQV39_08540.
(5) L-Serine => Pyruvate. L-Serine <=> Pyruvate + Ammonia (R00220, EC 4.3.1.17, 4.3.1.19). Catalysed by L-serine dehydratase: FQV39_22675; threonine dehydratase: FQV39_10310, FQV39_12670, FQV39_08590, FQV39_08000, ilvA (FQV39_15950), FQV39_20490, FQV39_16735; L-serine/L-threonine ammonia-lyase: FQV39_30595.

## Further reactions
* 5-Hydroxyectoine <=> (2S,3S)-2-Acetamido-3-hydroxy-4-aminobutyrate. 5-Hydroxyectoine + H2O <=> (2S,3S)-2-Acetamido-3-hydroxy-4-aminobutyrate (R13638, EC 3.5.4.44). Catalysed by ectoine hydrolase: FQV39_24130.
* (2S,3S)-2-Acetamido-3-hydroxy-4-aminobutyrate => 4-Amino-L-allothreonine. (2S,3S)-2-Acetamido-3-hydroxy-4-aminobutyrate + H2O <=> 4-Amino-L-allothreonine + Acetate (R13639, EC 3.5.1.125). Catalysed by N2-acetyl-L-2,4-diaminobutanoate deacetylase: FQV39_31510, FQV39_12920, FQV39_16740.
* L-Threonine <=> Glycine. L-Threonine <=> Glycine + Acetaldehyde (R00751, EC 4.1.2.48). Catalysed by threonine aldolase: ltaE (FQV39_03020), FQV39_24980.
* Aminoacetone => Methylglyoxal. Aminoacetone + H2O + Oxygen <=> Methylglyoxal + Ammonia + Hydrogen peroxide (R02529, EC 1.4.3.4). Catalysed by monoamine oxidase: FQV39_09040.
* Glycine => 5-Aminolevulinate. Succinyl-CoA + Glycine <=> 5-Aminolevulinate + CoA + CO2 (R00830, EC 2.3.1.37). Catalysed by 5-aminolevulinate synthase: hemA (FQV39_19475).
* Glycine <=> L-Allothreonine. L-Allothreonine <=> Glycine + Acetaldehyde (R06171, EC 4.1.2.48). Catalysed by threonine aldolase: ltaE, FQV39_24980.
* L-Threonine => 2-Oxobutanoate. L-Threonine <=> 2-Oxobutanoate + Ammonia (R00996, EC 4.3.1.19). Catalysed by threonine dehydratase: FQV39_10310, FQV39_12670, FQV39_08590, FQV39_08000, ilvA, FQV39_20490, FQV39_16735; L-serine/L-threonine ammonia-lyase: FQV39_30595.
* L-Serine <=> D-Serine (R00589, EC 5.1.1.10). Catalysed by amino-acid racemase: FQV39_28420.
* L-Serine => Phosphatidylserine. CDP-diacylglycerol + L-Serine <=> CMP + Phosphatidylserine (R01800, EC 2.7.8.8). Catalysed by CDP-diacylglycerol---serine O-phosphatidyltransferase: FQV39_09455.
* L-Serine => L-Tryptophan. L-Serine + Indoleglycerol phosphate <=> L-Tryptophan + D-Glyceraldehyde 3-phosphate + H2O (R02722, EC 4.2.1.20). Catalysed by tryptophan synthase alpha chain: FQV39_18145; tryptophan synthase beta chain: trpB (FQV39_18820).
* D-Glycerate <=> Hydroxypyruvate. D-Glycerate + NAD+ <=> Hydroxypyruvate + NADH + H+ (R01388, EC 1.1.1.81). Catalysed by glyoxylate/hydroxypyruvate reductase: FQV39_23320, FQV39_19060.
* D-Glycerate <=> Hydroxypyruvate. D-Glycerate + NADP+ <=> Hydroxypyruvate + NADPH + H+ (R01392, EC 1.1.1.79, 1.1.1.81). Catalysed by glyoxylate/hydroxypyruvate reductase: FQV39_23320, FQV39_19060.
* D-Glycerate => 2-Phospho-D-glycerate. D-Glycerate + ATP <=> 2-Phospho-D-glycerate + ADP (R08572, EC 2.7.1.165). Catalysed by glycerate 2-kinase: FQV39_22560.
* 2-Phospho-D-glycerate <=> 3-Phospho-D-glycerate (R01518, EC 5.4.2.12). Catalysed by 2,3-bisphosphoglycerate-independent phosphoglycerate mutase: FQV39_26025.

The pathway described above: Glycine, serine and threonine metabolism - Allobosea sp. F3-2
KEGG pathway bof00260
Class: Metabolism > Amino acid metabolism

Serine is derived from 3-phospho-D-glycerate, an intermediate of glycolysis, and glycine is derived from serine. Threonine is an essential amino acid, which animals cannot synthesize. In bacteria and plants, threonine is derived from aspartate.

## Modules complete in this genome
* Serine biosynthesis, glycerate-3P => serine (M00020)
* Threonine biosynthesis, aspartate => homoserine => threonine (M00018)
* Glycine cleavage system (M00621)
* Ectoine degradation, ectoine => aspartate (M00919)
